Sulfur cycle - Fulvivirga ligni
KEGG pathway flw01320
Organism: Fulvivirga ligni (Prokaryotes > Bacteria > Bacteroidota > Fulvivirga)
Projected from a reference pathway through KEGG orthologs, so not all of it need apply to this organism.
Class: Pathway map

Sulfur is one of the six most common chemical elements CHNOPS that constitute living organisms. This map shows a biogeochemical cycle of sulfur compounds and how different microorganisms are responsible for chemical transformations under different environments including atmospheric, hydrospheric and lithospheric environments. Details of chemical reactions and responsible enzymes are shown in map00920 for Sulfur metabolism. Here chemical transformations are represented by KEGG modules, including sulfur reduction from elemental sulfur to hydrogen sulfide by sulfur-reducing bacteria and archaea, sulfide oxidation from hydrogen sulfide to elemental sulfur by sulfur-oxidizing phototrophs, sulfur oxidataion from thiosulfate to sulfate by sulfur-oxidizing chemotrophs, dissimilatory sulfate reduction by sulfate-reducing bacteria and archaea, and assimilatory sulfate reduction by both prokaryotes and eukaryotes excluding animals.

Assimilatory sulfate reduction, sulfate => H2S (module M00176, partly present)
1) Sulfate => Adenylyl sulfate. ATP + Sulfate <=> Diphosphate + Adenylyl sulfate (R00529, EC 2.7.7.4). Catalysed by sulfate adenylyltransferase subunit 1: cysN (LVD16_05460); sulfate adenylyltransferase subunit 2: cysD (LVD16_05455).
2) Adenylyl sulfate => 3'-Phosphoadenylyl sulfate. ATP + Adenylyl sulfate <=> ADP + 3'-Phosphoadenylyl sulfate (R00509, EC 2.7.1.25). Catalysed by adenylylsulfate kinase: cysC (LVD16_05450).
3) 3'-Phosphoadenylyl sulfate => Sulfite. Thioredoxin + 3'-Phosphoadenylyl sulfate <=> Thioredoxin disulfide + Sulfite + Adenosine 3',5'-bisphosphate (R02021, EC 1.8.4.8). Catalysed by phosphoadenosine phosphosulfate reductase: LVD16_11285, LVD16_25130.
4) Sulfite => Hydrogen sulfide. Hydrogen sulfide + 3 NADP+ + 3 H2O <=> Sulfite + 3 NADPH + 3 H+ (R00858, EC 1.8.1.2). Catalysed by sulfite reductase (NADPH) flavoprotein alpha-component: LVD16_12355.
